One subsystem of AGORA2 Bifidobacterium breve MCC 1605, a genome-scale metabolic model of Bifidobacterium breve MCC 1605, version 2.01: 7 reactions and 6 genes.

- apoprotein + CoA → acyl carrier protein + H+ + adenosine 3,5-bismonophosphate(4-) in the cytosol. acyl-carrier protein synthase (EC 2.7.8.7), encoded by BBM1605_RS04635.
- 2-Dehydropantoate + H+ + NADPH ⇌ NADP+ + (R)-Pantoate in the cytosol. 2 dehydropantoate 2 reductase (EC 1.1.1.169), encoded by BBM1605_RS02460 or BBM1605_RS02465.
- ATP + (R)-Pantothenate → D-4-Phosphopantothenate + ADP + H+ in the cytosol. Pantothenate Kinase (EC 2.7.1.33), encoded by BBM1605_RS06405.
- D-4-Phosphopantothenate + ATP + L-cysteine → N-((R)-4-Phosphopantothenoyl)-L-cysteine + AMP + H+ + Diphosphate in the cytosol. Phosphopantothenate-Cysteine Ligase (EC 6.3.2.-, 6.3.2.5), no gene assigned.
- N-((R)-4-Phosphopantothenoyl)-L-cysteine + H+ → CO2 + Pantetheine 4-phosphate in the cytosol. Phosphopantothenoylcysteine Decarboxylase (EC 4.1.1.36), no gene assigned.
- ATP + H+ + Pantetheine 4-phosphate → Dephospho-CoA + Diphosphate in the cytosol. Phosphopantetheine Adenylyltransferase (Ec 2.7.7.3), encoded by BBM1605_RS04455.
- ATP + Dephospho-CoA → ADP + CoA + H+ in the cytosol. Dephospho Coenzyme A Kinase (EC 2.7.1.24), encoded by BBM1605_RS01750.

Genes: BBM1605_RS04635, BBM1605_RS01750, BBM1605_RS02460, BBM1605_RS02465, BBM1605_RS06405, BBM1605_RS04455

Subsystem: CoA synthesis